One subsystem of Streptomyces albus (jmcamza/biotech-strains-gems), a genome-scale metabolic model of Streptomyces albus: 3 reactions and 8 genes.
The model file names no subsystems; reactions are grouped by the subsystem or pathway that their identifiers have in BiGG, VMH, KEGG or MetaCyc, so a group may be only a fragment of its pathway.

- ATP + CoA + Propionate (n-C3:0) => AMP + Propanoyl-CoA + Diphosphate in the cytosol. Acetyl-CoA synthase (propionate) (EC 6.2.1.17), encoded by WP_040250155.1 or WP_040255415.1 or WP_078844707.1.
- ATP + Bicarbonate + Propanoyl-CoA => ADP + H+ + (S)-Methylmalonyl-CoA + Phosphate in the cytosol. Propionyl-CoA carboxylase (EC 6.4.1.3), encoded by (WP_040248939.1 and WP_040252299.1) or (WP_040252297.1 and WP_040252299.1) or (WP_040252297.1 and WP_040253065.1).
- CoA + NAD+ + (S)-Methylmalonate semialdehyde => CO2 + NADH + Propanoyl-CoA in the cytosol. (S)-Methylmalonate semialdehyde:NAD+ oxidoreductase (CoA-propanoylating) (EC 1.2.1.27), encoded by WP_040253334.1.

Subsystem: Propanoate metabolism